Pathway: Nitrogen cycle - Saccharolobus sp. E5-1-F
KEGG pathway sule01310
Organism: Saccharolobus sp. E5-1-F (Prokaryotes > Archaea > Thermoproteota > Saccharolobus)
The steps and any description are KEGG's general ones. This genome's genes are matched to them by orthology.
Class: Pathway map

This map is essentially the same as map00910 Nitrogen metabolism, but an emphasis here is how chemical compounds are transformed as a biogeochemical cycle and how different microorganisms are involved in specific transformation processes represented by KEGG module M numbers. They include: nitrogen fixation of converting atmospheric nitrogen to ammonia by diazotrophs, such as Rhizobium and Klebsiella, nitrification or oxidation of ammonia to nitrite and nitrate by denitrifying bacteria, such as Nitrosospira, denitrification or reduction of nitrate ultimately to molecular nitrogen by denitrifying bacteria, such as Pseudomonas, dissimilatory nitrate reduction from nitrate to ammonia by many bacteria including Enterobacteria, and annamox or anaerobic ammonium oxidation for conversion of nitrite and ammonium ion directly to molecular nitrogen by certain Planctomycetota. In the nitrogen cycle, eukaryotes are involved only in the energy-consuming assimilatory nitrate reduction. More details of organism groups responsible for each transformation step can be viewed from Taxonomy mapping.

## Dissimilatory nitrate reduction, nitrate => ammonia (module M00530, partly present)
Step 1: Nitrate => Nitrite. Nitrite + Acceptor + H2O <=> Nitrate + Reduced acceptor (R00798, EC 1.7.99.-). Catalysed by nitrate reductase / nitrite oxidoreductase, alpha subunit: GFS03_05630; nitrate reductase / nitrite oxidoreductase, beta subunit: narH (GFS03_05635); nitrate reductase gamma subunit: narI (GFS03_05645). Alternatively: Nitrate + Hydroquinone <=> Nitrite + Quinone + H2O (R09497, EC 1.7.5.1). Catalysed by nitrate reductase / nitrite oxidoreductase, alpha subunit: GFS03_05630; nitrate reductase / nitrite oxidoreductase, beta subunit: narH; nitrate reductase gamma subunit: narI.
Step 2: Nitrite => Ammonia. Reaction R00787 or R05712. No gene is listed for this step.

## Further reactions
- Nitric oxide => Nitrous oxide. 2 Nitric oxide + 2 Ferrocytochrome c + 2 H+ <=> Nitrous oxide + 2 Ferricytochrome c + H2O (R00294, EC 1.7.2.5). Catalysed by nitric oxide reductase subunit B: GFS03_05285.
